Biosynthesis of various alkaloids - Pseudomonas protegens CHA0
KEGG pathway pprc00996
Organism: Pseudomonas protegens CHA0 (Prokaryotes > Bacteria > other Gammaproteobacteria > Pseudomonas)
Derived from the reference map by orthology, which does not show that the pathway is active here.
Class: Metabolism > Biosynthesis of other secondary metabolites

Genes
* PFLCHA0_c35190: 3-hydroxypropionyl-coenzyme
